Pathway: Fatty acid metabolism - Rhodovastum atsumiense
KEGG pathway rap01212
Organism: Rhodovastum atsumiense (Prokaryotes > Bacteria > Alphaproteobacteria > Rhodovastum)
Genes are placed on KEGG's reference pathway by orthology. The organism may not use every step.
Class: Pathway map

Fatty acid biosynthesis, elongation (module M00083, complete in this genome)
1) Acetyl-[acyl-carrier protein] + Malonyl-[acyl-carrier protein] => Acetoacetyl-[acp]. Acetyl-[acyl-carrier protein] + Malonyl-[acyl-carrier protein] <=> Acetoacetyl-[acp] + CO2 + Acyl-carrier protein (R04355, EC 2.3.1.179). Catalysed by 3-oxoacyl-[acyl-carrier-protein] synthase II: fabF (RHOA_2953).
2) Acetoacetyl-[acp] => (3R)-3-Hydroxybutanoyl-[acyl-carrier protein]. (3R)-3-Hydroxybutanoyl-[acyl-carrier protein] + NADP+ <=> Acetoacetyl-[acp] + NADPH + H+ (R04533, EC 1.1.1.100). Catalysed by 3-oxoacyl-[acyl-carrier protein] reductase: RHOA_0020, RHOA_2356, fabG (RHOA_2951), RHOA_3700, RHOA_5137, RHOA_PB0206.
3) (3R)-3-Hydroxybutanoyl-[acyl-carrier protein] => But-2-enoyl-[acyl-carrier protein]. (3R)-3-Hydroxybutanoyl-[acyl-carrier protein] <=> But-2-enoyl-[acyl-carrier protein] + H2O (R04428, EC 4.2.1.59). Catalysed by 3-hydroxyacyl-[acyl-carrier-protein] dehydratase: fabZ (RHOA_0437).
4) But-2-enoyl-[acyl-carrier protein] => Butyryl-[acp]. Butyryl-[acp] + NAD+ <=> But-2-enoyl-[acyl-carrier protein] + NADH + H+ (R04429, EC 1.3.1.9). Catalysed by enoyl-[acyl-carrier protein] reductase I: fabI (RHOA_0527), fabI (RHOA_1655), fabI (RHOA_5222); enoyl-[acyl-carrier protein] reductase II: RHOA_4903. Alternatively: Butyryl-[acp] + NADP+ <=> But-2-enoyl-[acyl-carrier protein] + NADPH + H+ (R04430, EC 1.3.1.10). Catalysed by enoyl-[acyl-carrier protein] reductase I: fabI.
5) Butyryl-[acp] + Malonyl-[acyl-carrier protein] => 3-Oxohexanoyl-[acp]. Butyryl-[acp] + Malonyl-[acyl-carrier protein] <=> 3-Oxohexanoyl-[acp] + CO2 + Acyl-carrier protein (R04952, EC 2.3.1.179). Catalysed by 3-oxoacyl-[acyl-carrier-protein] synthase II: fabF.
6) 3-Oxohexanoyl-[acp] => (3R)-3-Hydroxyhexanoyl-[acyl-carrier protein]. (3R)-3-Hydroxyhexanoyl-[acyl-carrier protein] + NADP+ <=> 3-Oxohexanoyl-[acp] + NADPH + H+ (R04953, EC 1.1.1.100). Catalysed by 3-oxoacyl-[acyl-carrier protein] reductase: RHOA_0020, RHOA_2356, fabG, RHOA_3700, RHOA_5137, RHOA_PB0206.
7) (3R)-3-Hydroxyhexanoyl-[acyl-carrier protein] => trans-Hex-2-enoyl-[acp]. (3R)-3-Hydroxyhexanoyl-[acyl-carrier protein] <=> trans-Hex-2-enoyl-[acp] + H2O (R04954, EC 4.2.1.59). Catalysed by 3-hydroxyacyl-[acyl-carrier-protein] dehydratase: fabZ.
8) trans-Hex-2-enoyl-[acp] => Hexanoyl-[acp]. Hexanoyl-[acp] + NAD+ <=> trans-Hex-2-enoyl-[acp] + NADH + H+ (R04955, EC 1.3.1.9). Catalysed by enoyl-[acyl-carrier protein] reductase I: fabI; enoyl-[acyl-carrier protein] reductase II: RHOA_4903. Alternatively: Hexanoyl-[acp] + NADP+ <=> trans-Hex-2-enoyl-[acp] + NADPH + H+ (R04956, EC 1.3.1.10). Catalysed by enoyl-[acyl-carrier protein] reductase I: fabI.
9) Hexanoyl-[acp] + Malonyl-[acyl-carrier protein] => 3-Oxooctanoyl-[acp]. Hexanoyl-[acp] + Malonyl-[acyl-carrier protein] <=> 3-Oxooctanoyl-[acp] + CO2 + Acyl-carrier protein (R04957, EC 2.3.1.179). Catalysed by 3-oxoacyl-[acyl-carrier-protein] synthase II: fabF.
10) 3-Oxooctanoyl-[acp] => (3R)-3-Hydroxyoctanoyl-[acyl-carrier protein]. (3R)-3-Hydroxyoctanoyl-[acyl-carrier protein] + NADP+ <=> 3-Oxooctanoyl-[acp] + NADPH + H+ (R04536, EC 1.1.1.100). Catalysed by 3-oxoacyl-[acyl-carrier protein] reductase: RHOA_0020, RHOA_2356, fabG, RHOA_3700, RHOA_5137, RHOA_PB0206.
11) (3R)-3-Hydroxyoctanoyl-[acyl-carrier protein] => trans-Oct-2-enoyl-[acp]. (3R)-3-Hydroxyoctanoyl-[acyl-carrier protein] <=> trans-Oct-2-enoyl-[acp] + H2O (R04537, EC 4.2.1.59). Catalysed by 3-hydroxyacyl-[acyl-carrier-protein] dehydratase: fabZ.
12) trans-Oct-2-enoyl-[acp] => Octanoyl-[acp]. Octanoyl-[acp] + NAD+ <=> trans-Oct-2-enoyl-[acp] + NADH + H+ (R04958, EC 1.3.1.9). Catalysed by enoyl-[acyl-carrier protein] reductase I: fabI; enoyl-[acyl-carrier protein] reductase II: RHOA_4903. Alternatively: Octanoyl-[acp] + NADP+ <=> trans-Oct-2-enoyl-[acp] + NADPH + H+ (R04959, EC 1.3.1.10). Catalysed by enoyl-[acyl-carrier protein] reductase I: fabI.
13) Octanoyl-[acp] + Malonyl-[acyl-carrier protein] => 3-Oxodecanoyl-[acp]. Octanoyl-[acp] + Malonyl-[acyl-carrier protein] <=> 3-Oxodecanoyl-[acp] + CO2 + Acyl-carrier protein (R04960, EC 2.3.1.179). Catalysed by 3-oxoacyl-[acyl-carrier-protein] synthase II: fabF.
14) 3-Oxodecanoyl-[acp] => (3R)-3-Hydroxydecanoyl-[acyl-carrier protein]. (3R)-3-Hydroxydecanoyl-[acyl-carrier protein] + NADP+ <=> 3-Oxodecanoyl-[acp] + NADPH (R04534, EC 1.1.1.100). Catalysed by 3-oxoacyl-[acyl-carrier protein] reductase: RHOA_0020, RHOA_2356, fabG, RHOA_3700, RHOA_5137, RHOA_PB0206.
15) (3R)-3-Hydroxydecanoyl-[acyl-carrier protein] => trans-Dec-2-enoyl-[acp]. (3R)-3-Hydroxydecanoyl-[acyl-carrier protein] <=> trans-Dec-2-enoyl-[acp] + H2O (R04535, EC 4.2.1.59). Catalysed by 3-hydroxyacyl-[acyl-carrier-protein] dehydratase: fabZ.
16) trans-Dec-2-enoyl-[acp] => Decanoyl-[acp]. Decanoyl-[acp] + NAD+ <=> trans-Dec-2-enoyl-[acp] + NADH + H+ (R04961, EC 1.3.1.9). Catalysed by enoyl-[acyl-carrier protein] reductase I: fabI; enoyl-[acyl-carrier protein] reductase II: RHOA_4903. Alternatively: Decanoyl-[acp] + NADP+ <=> trans-Dec-2-enoyl-[acp] + NADPH + H+ (R04962, EC 1.3.1.10). Catalysed by enoyl-[acyl-carrier protein] reductase I: fabI.
17) Decanoyl-[acp] + Malonyl-[acyl-carrier protein] => 3-Oxododecanoyl-[acp]. Decanoyl-[acp] + Malonyl-[acyl-carrier protein] <=> 3-Oxododecanoyl-[acp] + CO2 + Acyl-carrier protein (R04963, EC 2.3.1.179). Catalysed by 3-oxoacyl-[acyl-carrier-protein] synthase II: fabF.
18) 3-Oxododecanoyl-[acp] => (3R)-3-Hydroxydodecanoyl-[acyl-carrier protein]. (3R)-3-Hydroxydodecanoyl-[acyl-carrier protein] + NADP+ <=> 3-Oxododecanoyl-[acp] + NADPH + H+ (R04964, EC 1.1.1.100). Catalysed by 3-oxoacyl-[acyl-carrier protein] reductase: RHOA_0020, RHOA_2356, fabG, RHOA_3700, RHOA_5137, RHOA_PB0206.
19) (3R)-3-Hydroxydodecanoyl-[acyl-carrier protein] => trans-Dodec-2-enoyl-[acp]. (3R)-3-Hydroxydodecanoyl-[acyl-carrier protein] <=> trans-Dodec-2-enoyl-[acp] + H2O (R04965, EC 4.2.1.59). Catalysed by 3-hydroxyacyl-[acyl-carrier-protein] dehydratase: fabZ.
20) trans-Dodec-2-enoyl-[acp] => Dodecanoyl-[acyl-carrier protein]. Dodecanoyl-[acyl-carrier protein] + NAD+ <=> trans-Dodec-2-enoyl-[acp] + NADH + H+ (R04724, EC 1.3.1.9). Catalysed by enoyl-[acyl-carrier protein] reductase I: fabI; enoyl-[acyl-carrier protein] reductase II: RHOA_4903. Alternatively: Dodecanoyl-[acyl-carrier protein] + NADP+ <=> trans-Dodec-2-enoyl-[acp] + NADPH + H+ (R04725, EC 1.3.1.10). Catalysed by enoyl-[acyl-carrier protein] reductase I: fabI.
21) Dodecanoyl-[acyl-carrier protein] + Malonyl-[acyl-carrier protein] => 3-Oxotetradecanoyl-[acp]. Dodecanoyl-[acyl-carrier protein] + Malonyl-[acyl-carrier protein] <=> 3-Oxotetradecanoyl-[acp] + CO2 + Acyl-carrier protein (R04726, EC 2.3.1.179). Catalysed by 3-oxoacyl-[acyl-carrier-protein] synthase II: fabF.
22) 3-Oxotetradecanoyl-[acp] => (3R)-3-Hydroxytetradecanoyl-[acyl-carrier protein]. (3R)-3-Hydroxytetradecanoyl-[acyl-carrier protein] + NADP+ <=> 3-Oxotetradecanoyl-[acp] + NADPH + H+ (R04566, EC 1.1.1.100). Catalysed by 3-oxoacyl-[acyl-carrier protein] reductase: RHOA_0020, RHOA_2356, fabG, RHOA_3700, RHOA_5137, RHOA_PB0206.
23) (3R)-3-Hydroxytetradecanoyl-[acyl-carrier protein] => trans-Tetradec-2-enoyl-[acp]. (3R)-3-Hydroxytetradecanoyl-[acyl-carrier protein] <=> trans-Tetradec-2-enoyl-[acp] + H2O (R04568, EC 4.2.1.59). Catalysed by 3-hydroxyacyl-[acyl-carrier-protein] dehydratase: fabZ.
24) trans-Tetradec-2-enoyl-[acp] => Tetradecanoyl-[acp]. Tetradecanoyl-[acp] + NAD+ <=> trans-Tetradec-2-enoyl-[acp] + NADH + H+ (R04966, EC 1.3.1.9). Catalysed by enoyl-[acyl-carrier protein] reductase I: fabI; enoyl-[acyl-carrier protein] reductase II: RHOA_4903. Alternatively: Tetradecanoyl-[acp] + NADP+ <=> trans-Tetradec-2-enoyl-[acp] + NADPH + H+ (R04967, EC 1.3.1.10). Catalysed by enoyl-[acyl-carrier protein] reductase I: fabI.
25) Tetradecanoyl-[acp] + Malonyl-[acyl-carrier protein] => 3-Oxohexadecanoyl-[acp]. Tetradecanoyl-[acp] + Malonyl-[acyl-carrier protein] <=> 3-Oxohexadecanoyl-[acp] + CO2 + Acyl-carrier protein (R04968, EC 2.3.1.179). Catalysed by 3-oxoacyl-[acyl-carrier-protein] synthase II: fabF.
26) 3-Oxohexadecanoyl-[acp] => (3R)-3-Hydroxypalmitoyl-[acyl-carrier protein]. (3R)-3-Hydroxypalmitoyl-[acyl-carrier protein] + NADP+ <=> 3-Oxohexadecanoyl-[acp] + NADPH + H+ (R04543, EC 1.1.1.100). Catalysed by 3-oxoacyl-[acyl-carrier protein] reductase: RHOA_0020, RHOA_2356, fabG, RHOA_3700, RHOA_5137, RHOA_PB0206.
27) (3R)-3-Hydroxypalmitoyl-[acyl-carrier protein] => trans-Hexadec-2-enoyl-[acp]. (3R)-3-Hydroxypalmitoyl-[acyl-carrier protein] <=> trans-Hexadec-2-enoyl-[acp] + H2O (R04544, EC 4.2.1.59). Catalysed by 3-hydroxyacyl-[acyl-carrier-protein] dehydratase: fabZ.
28) trans-Hexadec-2-enoyl-[acp] => Hexadecanoyl-[acp]. Hexadecanoyl-[acp] + NAD+ <=> trans-Hexadec-2-enoyl-[acp] + NADH + H+ (R04969, EC 1.3.1.9). Catalysed by enoyl-[acyl-carrier protein] reductase I: fabI; enoyl-[acyl-carrier protein] reductase II: RHOA_4903. Alternatively: Hexadecanoyl-[acp] + NADP+ <=> trans-Hexadec-2-enoyl-[acp] + NADPH + H+ (R04970, EC 1.3.1.10). Catalysed by enoyl-[acyl-carrier protein] reductase I: fabI.

beta-Oxidation (module M00087, complete in this genome)
1) Palmitoyl-CoA => trans-Hexadec-2-enoyl-CoA. Palmitoyl-CoA + FAD <=> trans-Hexadec-2-enoyl-CoA + FADH2 (R01279, EC 1.3.8.7, 1.3.8.8). Catalysed by acyl-CoA dehydrogenase: RHOA_2057; long-chain-acyl-CoA dehydrogenase: RHOA_0399.
2) trans-Hexadec-2-enoyl-CoA <=> (S)-3-Hydroxyhexadecanoyl-CoA. (S)-3-Hydroxyhexadecanoyl-CoA <=> trans-Hexadec-2-enoyl-CoA + H2O (R04738, EC 4.2.1.17). Catalysed by enoyl-CoA hydratase: fadB (RHOA_1907).
3) (S)-3-Hydroxyhexadecanoyl-CoA <=> 3-Oxopalmitoyl-CoA. (S)-3-Hydroxyhexadecanoyl-CoA + NAD+ <=> 3-Oxopalmitoyl-CoA + NADH + H+ (R04737, EC 1.1.1.35). Catalysed by 3-hydroxyacyl-CoA dehydrogenase: RHOA_1466, RHOA_5870.
4) 3-Oxopalmitoyl-CoA <=> Tetradecanoyl-CoA + Acetyl-CoA. Tetradecanoyl-CoA + Acetyl-CoA <=> CoA + 3-Oxopalmitoyl-CoA (R03991, EC 2.3.1.16). Catalysed by acetyl-CoA acyltransferase: fadA (RHOA_0397), fadA (RHOA_5871).
5) Tetradecanoyl-CoA => trans-Tetradec-2-enoyl-CoA. Tetradecanoyl-CoA + FAD <=> trans-Tetradec-2-enoyl-CoA + FADH2 (R03990, EC 1.3.8.7, 1.3.8.8). Catalysed by acyl-CoA dehydrogenase: RHOA_2057; long-chain-acyl-CoA dehydrogenase: RHOA_0399.
6) trans-Tetradec-2-enoyl-CoA <=> (S)-3-Hydroxytetradecanoyl-CoA. (S)-3-Hydroxytetradecanoyl-CoA <=> trans-Tetradec-2-enoyl-CoA + H2O (R04740, EC 4.2.1.17). Catalysed by enoyl-CoA hydratase: fadB.
7) (S)-3-Hydroxytetradecanoyl-CoA <=> 3-Oxotetradecanoyl-CoA. (S)-3-Hydroxytetradecanoyl-CoA + NAD+ <=> 3-Oxotetradecanoyl-CoA + NADH (R04739, EC 1.1.1.35). Catalysed by 3-hydroxyacyl-CoA dehydrogenase: RHOA_1466, RHOA_5870.
8) 3-Oxotetradecanoyl-CoA <=> Lauroyl-CoA + Acetyl-CoA. Lauroyl-CoA + Acetyl-CoA <=> CoA + 3-Oxotetradecanoyl-CoA (R03858, EC 2.3.1.16). Catalysed by acetyl-CoA acyltransferase: fadA.
9) Lauroyl-CoA => 2-trans-Dodecenoyl-CoA. Lauroyl-CoA + FAD <=> 2-trans-Dodecenoyl-CoA + FADH2 (R03857, EC 1.3.8.7, 1.3.8.8). Catalysed by acyl-CoA dehydrogenase: RHOA_2057; long-chain-acyl-CoA dehydrogenase: RHOA_0399.
10) 2-trans-Dodecenoyl-CoA <=> (S)-3-Hydroxydodecanoyl-CoA. (S)-3-Hydroxydodecanoyl-CoA <=> 2-trans-Dodecenoyl-CoA + H2O (R04170, EC 4.2.1.17). Catalysed by enoyl-CoA hydratase: fadB.
11) (S)-3-Hydroxydodecanoyl-CoA <=> 3-Oxododecanoyl-CoA. (S)-3-Hydroxydodecanoyl-CoA + NAD+ <=> 3-Oxododecanoyl-CoA + NADH + H+ (R04741, EC 1.1.1.35). Catalysed by 3-hydroxyacyl-CoA dehydrogenase: RHOA_1466, RHOA_5870.
12) 3-Oxododecanoyl-CoA <=> Decanoyl-CoA + Acetyl-CoA. Decanoyl-CoA + Acetyl-CoA <=> CoA + 3-Oxododecanoyl-CoA (R04742, EC 2.3.1.16). Catalysed by acetyl-CoA acyltransferase: fadA.
13) Decanoyl-CoA => trans-Dec-2-enoyl-CoA. Decanoyl-CoA + FAD <=> trans-Dec-2-enoyl-CoA + FADH2 (R04754, EC 1.3.8.7, 1.3.8.8). Catalysed by acyl-CoA dehydrogenase: RHOA_2057; long-chain-acyl-CoA dehydrogenase: RHOA_0399.
14) trans-Dec-2-enoyl-CoA <=> (S)-Hydroxydecanoyl-CoA. (S)-Hydroxydecanoyl-CoA <=> trans-Dec-2-enoyl-CoA + H2O (R04744, EC 4.2.1.17). Catalysed by enoyl-CoA hydratase: fadB.
15) (S)-Hydroxydecanoyl-CoA <=> 3-Oxodecanoyl-CoA. (S)-Hydroxydecanoyl-CoA + NAD+ <=> 3-Oxodecanoyl-CoA + NADH + H+ (R04743, EC 1.1.1.35). Catalysed by 3-hydroxyacyl-CoA dehydrogenase: RHOA_1466, RHOA_5870.
16) 3-Oxodecanoyl-CoA <=> Octanoyl-CoA + Acetyl-CoA. Octanoyl-CoA + Acetyl-CoA <=> CoA + 3-Oxodecanoyl-CoA (R03778, EC 2.3.1.16). Catalysed by acetyl-CoA acyltransferase: fadA.
17) Octanoyl-CoA => trans-Oct-2-enoyl-CoA. Octanoyl-CoA + FAD <=> trans-Oct-2-enoyl-CoA + FADH2 (R03777, EC 1.3.8.7, 1.3.8.8). Catalysed by acyl-CoA dehydrogenase: RHOA_2057; long-chain-acyl-CoA dehydrogenase: RHOA_0399.
18) trans-Oct-2-enoyl-CoA <=> (S)-3-Hydroxyoctanoyl-CoA. (S)-3-Hydroxyoctanoyl-CoA <=> trans-Oct-2-enoyl-CoA + H2O (R04746, EC 4.2.1.17). Catalysed by enoyl-CoA hydratase: fadB.
19) (S)-3-Hydroxyoctanoyl-CoA <=> 3-Oxooctanoyl-CoA. (S)-3-Hydroxyoctanoyl-CoA + NAD+ <=> 3-Oxooctanoyl-CoA + NADH + H+ (R04745, EC 1.1.1.35). Catalysed by 3-hydroxyacyl-CoA dehydrogenase: RHOA_1466, RHOA_5870.
20) 3-Oxooctanoyl-CoA <=> Hexanoyl-CoA + Acetyl-CoA. Hexanoyl-CoA + Acetyl-CoA <=> CoA + 3-Oxooctanoyl-CoA (R04747, EC 2.3.1.16). Catalysed by acetyl-CoA acyltransferase: fadA.
21) Hexanoyl-CoA => trans-Hex-2-enoyl-CoA. Hexanoyl-CoA + FAD <=> trans-Hex-2-enoyl-CoA + FADH2 (R04751, EC 1.3.8.1, 1.3.8.7, 1.3.8.8). Catalysed by butyryl-CoA dehydrogenase: mmgC (RHOA_2123); acyl-CoA dehydrogenase: RHOA_2057; long-chain-acyl-CoA dehydrogenase: RHOA_0399.
22) trans-Hex-2-enoyl-CoA <=> (S)-Hydroxyhexanoyl-CoA. (S)-Hydroxyhexanoyl-CoA <=> trans-Hex-2-enoyl-CoA + H2O (R04749, EC 4.2.1.17). Catalysed by enoyl-CoA hydratase: fadB.
23) (S)-Hydroxyhexanoyl-CoA <=> 3-Oxohexanoyl-CoA. (S)-Hydroxyhexanoyl-CoA + NAD+ <=> 3-Oxohexanoyl-CoA + NADH + H+ (R04748, EC 1.1.1.35). Catalysed by 3-hydroxyacyl-CoA dehydrogenase: RHOA_1466, RHOA_5870.
24) 3-Oxohexanoyl-CoA <=> Butanoyl-CoA + Acetyl-CoA. Acetyl-CoA + Butanoyl-CoA <=> CoA + 3-Oxohexanoyl-CoA (R01177, EC 2.3.1.16, 2.3.1.9). Catalysed by acetyl-CoA C-acetyltransferase: fadA, yqeF (RHOA_0500), yqeF (RHOA_1703), thlA (RHOA_2124), yhfS (RHOA_4952), bktB (RHOA_5898), yqeF (RHOA_6056); acetyl-CoA acyltransferase: fadA.
25) Butanoyl-CoA <=> Crotonoyl-CoA. Butanoyl-CoA + FAD <=> FADH2 + Crotonoyl-CoA (R01175, EC 1.3.8.1, 1.3.8.7). Catalysed by butyryl-CoA dehydrogenase: mmgC; acyl-CoA dehydrogenase: RHOA_2057.
26) Crotonoyl-CoA <=> (S)-3-Hydroxybutanoyl-CoA. (S)-3-Hydroxybutanoyl-CoA <=> Crotonoyl-CoA + H2O (R03026, EC 4.2.1.17). Catalysed by enoyl-CoA hydratase: fadB.
27) (S)-3-Hydroxybutanoyl-CoA <=> Acetoacetyl-CoA. (S)-3-Hydroxybutanoyl-CoA + NAD+ <=> Acetoacetyl-CoA + NADH + H+ (R01975, EC 1.1.1.35). Catalysed by 3-hydroxyacyl-CoA dehydrogenase: RHOA_1466, RHOA_5870.
28) Acetoacetyl-CoA <=> Acetyl-CoA. 2 Acetyl-CoA <=> CoA + Acetoacetyl-CoA (R00238, EC 2.3.1.16, 2.3.1.9). Catalysed by acetyl-CoA C-acetyltransferase: fadA, yqeF, thlA, yhfS, bktB; acetyl-CoA acyltransferase: fadA.

Fatty acid biosynthesis, initiation (module M00082, complete in this genome)
1) Acetyl-CoA => Malonyl-CoA. ATP + Acetyl-CoA + HCO3- <=> ADP + Orthophosphate + Malonyl-CoA (R00742, EC 6.4.1.2). Catalysed by acetyl-CoA carboxylase, biotin carboxylase subunit: accC (RHOA_1746); acetyl-CoA carboxylase carboxyl transferase subunit alpha: accA (RHOA_5402); acetyl-CoA carboxylase carboxyl transferase subunit beta: accD (RHOA_2914); acetyl-CoA carboxylase biotin carboxyl carrier protein: accB (RHOA_1747).
2) Malonyl-CoA => Malonyl-[acyl-carrier protein]. Malonyl-CoA + Acyl-carrier protein <=> CoA + Malonyl-[acyl-carrier protein] (R01626, EC 2.3.1.39). Catalysed by [acyl-carrier-protein] S-malonyltransferase: fabD (RHOA_2950).
3) From the substrate of step 1: Acetyl-CoA => Acetyl-[acyl-carrier protein]. Reaction R01624. No gene is listed for this step.
4) Acetyl-[acyl-carrier protein] + Malonyl-[acyl-carrier protein] => Acetoacetyl-[acp]. Reaction R04355 (fabF), as in step 1 of module M00083.
* Alternative to steps 3-4: Acetyl-CoA + Malonyl-[acyl-carrier protein] => Acetoacetyl-[acp]. Acetyl-CoA + Malonyl-[acyl-carrier protein] <=> Acetoacetyl-[acp] + CoA + CO2 (R10707, EC 2.3.1.180). Catalysed by 3-oxoacyl-[acyl-carrier-protein] synthase III: fabH (RHOA_0718).

Further reactions
* Hexadecanoic acid => Palmitoyl-CoA. ATP + Hexadecanoic acid + CoA <=> AMP + Palmitoyl-CoA + Diphosphate (R01280, EC 6.2.1.3). Catalysed by long-chain-fatty-acid---CoA ligase: RHOA_0667, RHOA_5186, RHOA_5873.
* Hexadecanoyl-[acp] => 3-Oxostearoyl-[acp]. Hexadecanoyl-[acp] + Malonyl-[acyl-carrier protein] <=> 3-Oxostearoyl-[acp] + Acyl-carrier protein + CO2 (R07762, EC 2.3.1.179). Catalysed by 3-oxoacyl-[acyl-carrier-protein] synthase II: fabF.
* 3-Oxostearoyl-[acp] => (3R)-3-Hydroxyoctadecanoyl-[acyl-carrier protein]. 3-Oxostearoyl-[acp] + NADPH + H+ <=> (3R)-3-Hydroxyoctadecanoyl-[acyl-carrier protein] + NADP+ (R07763, EC 1.1.1.100). Catalysed by 3-oxoacyl-[acyl-carrier protein] reductase: RHOA_0020, RHOA_2356, fabG, RHOA_3700, RHOA_5137, RHOA_PB0206.
* (3R)-3-Hydroxyoctadecanoyl-[acyl-carrier protein] => (2E)-Octadecenoyl-[acp]. (3R)-3-Hydroxyoctadecanoyl-[acyl-carrier protein] <=> (2E)-Octadecenoyl-[acp] + H2O (R07764, EC 2.3.1.-, 4.2.1.-). Catalysed by 3-hydroxyacyl-[acyl-carrier-protein] dehydratase: fabZ.
* (2E)-Octadecenoyl-[acp] => Octadecanoyl-[acyl-carrier protein]. (2E)-Octadecenoyl-[acp] + NADH + H+ <=> Octadecanoyl-[acyl-carrier protein] + NAD+ (R07765, EC 1.3.1.9). Catalysed by enoyl-[acyl-carrier protein] reductase I: fabI; enoyl-[acyl-carrier protein] reductase II: RHOA_4903.
* Links Stearoyl-CoA and Oleoyl-CoA. Stearoyl-CoA + 2 Ferrocytochrome b5 + Oxygen + 2 H+ <=> Oleoyl-CoA + 2 Ferricytochrome b5 + 2 H2O (R02222, EC 1.14.19.1). Catalysed by stearoyl-CoA desaturase (Delta-9 desaturase): RHOA_3493.

Modules complete in this genome
* beta-Oxidation, acyl-CoA synthesis (M00086)
* Fatty acid biosynthesis, initiation (M00082)
* Fatty acid biosynthesis, elongation (M00083)
* beta-Oxidation (M00087)
